# Cardiolipin Biosynthesis CL(i-15:0/i-15:0/i-18:0/i-24:0) (SMP0436743, PW452091)

Organism: Homo sapiens
Category: Metabolite Pathway / Metabolic

## Description
Cardiolipin (CL) is an important component of the inner mitochondrial membrane where it constitutes about 20% of the total lipid composition. It is essential for the optimal function of numerous enzymes that are involved in mitochondrial energy metabolism (Wikipedia). Cardiolipin biosynthesis occurs mainly in the mitochondria, but there also exists an alternative synthesis route for CDP-diacylglycerol that takes place in the endoplasmic reticulum. This second route may supplement this pathway. All membrane-localized enzymes are coloured dark green in the image. First, dihydroxyacetone phosphate (or glycerone phosphate) from glycolysis is used by the cytosolic enzyme glycerol-3-phosphate dehydrogenase [NAD(+)] to synthesize sn-glycerol 3-phosphate. Second, the mitochondrial outer membrane enzyme glycerol-3-phosphate acyltransferase esterifies an acyl-group to the sn-1 position of sn-glycerol 3-phosphate to form 1-acyl-sn-glycerol 3-phosphate (lysophosphatidic acid or LPA). Third, the enzyme 1-acyl-sn-glycerol-3-phosphate acyltransferase converts LPA into phosphatidic acid (PA or 1,2-diacyl-sn-glycerol 3-phosphate) by esterifying an acyl-group to the sn-2 position of the glycerol backbone. PA is then transferred to the inner mitochondrial membrane to continue cardiolipin synthesis. Fourth, magnesium-dependent phosphatidate cytidylyltransferase catalyzes the conversion of PA into CDP-diacylglycerol. Fifth, CDP-diacylglycerol--glycerol-3-phosphate 3-phosphatidyltransferase synthesizes phosphatidylglycerophosphate (PGP). Sixth, phosphatidylglycerophosphatase and protein-tyrosine phosphatase dephosphorylates PGP to form phosphatidylglycerol (PG). Last, cardiolipin synthase catalyzes the synthesis of cardiolipin by transferring a phosphatidyl group from a second CDP-diacylglycerol to PG. It requires a divalent metal cation cofactor.

## Reactions among these elements
1. Dihydroxyacetone phosphate + NADH => Glycerol 3-phosphate + NAD; catalysed by Glycerol-3-phosphate dehydrogenase [NAD(+)], cytoplasmic (GPD1)
2. Isopentadecanoyl-CoA + Glycerol 3-phosphate => Coenzyme A + LysoPA(i-15:0/0:0); catalysed by Glycerol-3-phosphate acyltransferase

## Proteins
Glycerol-3-phosphate dehydrogenase [NAD(+)], cytoplasmic (GPD1, P21695); 1-Acyl-sn-glycerol-3-phosphate acyltransferase epsilon (AGPAT5, Q9NUQ2); Phosphatidate cytidylyltransferase 2 (CDS2, O95674); CDP-diacylglycerol--glycerol-3-phosphate 3-phosphatidyltransferase, mitochondrial (PGS1, Q32NB8); Phosphatidylglycerophosphatase and protein-tyrosine phosphatase 1 (PTPMT1, Q8WUK0); Cardiolipin synthase (CRLS1, Q9UJA2); Glycerol-3-phosphate acyltransferase

## Genes in the diagram
GPAM

## Metabolites
CDP-DG(i-15:0/i-15:0); CDP-DG(i-18:0/i-24:0); Coenzyme A; Cytidine monophosphate; Cytidine triphosphate; Dihydroxyacetone phosphate; Glycerol 3-phosphate; Hydrogen Ion; Isopentadecanoyl-CoA; LysoPA(i-15:0/0:0); NAD; NADH; PA(i-15:0/i-15:0); PG(16:0/16:0); Phosphate; Pyrophosphate; Water

## References
PMID 16678169, PMID 21173190, PMID 22409430, PMID 16460752, PMID 24549054, PMID 7772607, PMID 14702039, PMID 17974005